Triacylglycerol Degradation TG(18:3(9Z,12Z,15Z)/22:1(13Z)/20:1(11Z)) (SMP0013469, PW014333)

Organism: Arabidopsis thaliana
Category: Metabolite Pathway / Metabolic

Description
In higher plants, the primary seed storage reserve is triacylglycerol rather than carbohydrates. Thus, triacylglycerol degradation is an important pathway from which plants obtain energy for growth. First, triacylglycerol lipase, an enzyme localized to the oil body (storage vacuole) membrane, catalyzes the conversion of a triglyceride into a 1,2-diglyceride. Second, the predicted enzyme diglyceride lipase (coloured orange in the image) is theorized to catalyze the conversion of a 1,2-diglyceride iinto a 2-acylglycerol. Third, a 2-acylglycerol is spontaneously converted into a 1-monoglyceride. Fourth, acylhydrolase catalyzes the conversion of a 1-monoglyceride into glycerol. Fifth, glycerol kinase catalyzes the conversion of glycerol into glycerol 3-phosphate. Sixth, glycerol-3-phosphate dehydrogenase (coloured dark green in the image), localized to the mitochondrial inner membrane, catalyzes the conversion of glycerol 3-phosphate into glycerone phosphate.

Reactions
1. Water + TG(18:3(9Z,12Z,15Z)/22:1(13Z)/20:1(11Z)) => Hydrogen Ion + DG(18:3(9Z,12Z,15Z)/22:1(13Z)/0:0) + 11Z-Eicosenoic acid; enzyme: triacylglycerol lipase (SDP1); EC 3.1.1.3
2. Water + DG(18:3(9Z,12Z,15Z)/22:1(13Z)/0:0) => Alpha-Linolenic acid + MG(0:0/22:1(13Z)/0:0) + Hydrogen Ion; enzyme: diglyceride lipase (?); EC 3.1.1.34/3.1.1.79
3. MG(0:0/22:1(13Z)/0:0) => MG(22:1(13Z)/0:0/0:0); spontaneous
4. Water + MG(22:1(13Z)/0:0/0:0) => Glycerol + Hydrogen Ion + Erucic acid; enzyme: acylhydrolase (DSEL); EC 3.1.1.23
5. Glycerol + Adenosine triphosphate <=> Adenosine diphosphate + Hydrogen Ion + Glycerol 3-phosphate; enzyme: glycerol kinase (NHO1); EC 2.7.1.30
6. Transport: Glycerol 3-phosphate [Cytosol] => Glycerol 3-phosphate [Mitochondrial Inner Membrane]; transporter: glycerol 3-phosphate transporter (?)
7. Glycerol 3-phosphate + an electron-transfer quinone => Glycerone phosphate + electron-transfer quinol; enzyme: glycerol-3-phosphate dehydrogenase (SDP6); EC 1.1.5.3

Linked pathways
diacylglycerol and triacylglycerol biosynthesis via TG(18:3(9Z,12Z,15Z)/22:1(13Z)/20:1(11Z))

Proteins
glycerol kinase (NHO1, Q9M8L4); acylhydrolase (DSEL, O49523); glycerol 3-phosphate transporter (?, Z0Z000); glycerol-3-phosphate dehydrogenase (SDP6, Q9SS48); diglyceride lipase (?, Z0Z000); triacylglycerol lipase (SDP1, Q9LZA6)

Metabolites
11Z-Eicosenoic acid; Adenosine diphosphate; Adenosine triphosphate; Alpha-Linolenic acid; DG(18:3(9Z,12Z,15Z)/22:1(13Z)/0:0); Erucic acid; Glycerol; Glycerol 3-phosphate; Glycerone phosphate; Hydrogen Ion; MG(0:0/22:1(13Z)/0:0); MG(22:1(13Z)/0:0/0:0); TG(18:3(9Z,12Z,15Z)/22:1(13Z)/20:1(11Z)); Water; an electron-transfer quinone; electron-transfer quinol

References
PMID 22303259, PMID 21477884, PMID 14756771, PMID 12586344, PMID 11130712, PMID 27862469, PMID 11130713